A KEGG organism pathway
Organism: Stutzerimonas stutzeri RCH2 (Prokaryotes > Bacteria > other Gammaproteobacteria > Stutzerimonas)
The steps and any description are KEGG's general ones. This genome's genes are matched to them by orthology.

[Reaction sequence 1 (genes listed for only part of it)]
(1) Pyruvate => (R)-2-Methylmalate. Reaction R07399. No gene is listed for this step.
(2) (R)-2-Methylmalate <=> 2-Methylmaleate. (R)-2-Methylmalate <=> 2-Methylmaleate + H2O (R03896, EC 4.2.1.35). Catalysed by 3-isopropylmalate/(R)-2-methylmalate dehydratase large subunit: Psest_2591; 3-isopropylmalate/(R)-2-methylmalate dehydratase small subunit: Psest_2590.
(3) 2-Methylmaleate <=> D-erythro-3-Methylmalate. 2-Methylmaleate + H2O <=> D-erythro-3-Methylmalate (R03898, EC 4.2.1.35). Catalysed by 3-isopropylmalate/(R)-2-methylmalate dehydratase large subunit: Psest_2591; 3-isopropylmalate/(R)-2-methylmalate dehydratase small subunit: Psest_2590.
(4) D-erythro-3-Methylmalate <=> 2-Oxobutanoate. 2-Oxobutanoate + CO2 + NADH + H+ <=> D-erythro-3-Methylmalate + NAD+ (R00994, EC 1.1.1.85). Catalysed by 3-isopropylmalate dehydrogenase: Psest_2589.

[Further reactions]
- Pyruvate => (S)-2-Acetolactate. (S)-2-Acetolactate + CO2 <=> 2 Pyruvate (R00226, EC 2.2.1.6). Catalysed by acetolactate synthase I/II/III large subunit: Psest_1036; acetolactate synthase I/III small subunit: Psest_1037.
- Itaconate <=> Itaconyl-CoA. ATP + Itaconate + CoA <=> ADP + Orthophosphate + Itaconyl-CoA (R02404, EC 6.2.1.5). Catalysed by succinyl-CoA synthetase alpha subunit: Psest_2490; succinyl-CoA synthetase beta subunit: Psest_2491.
- Itaconyl-CoA <=> Itaconate. Succinyl-CoA + Itaconate <=> Succinate + Itaconyl-CoA (R02407, EC 2.8.3.-). Catalysed by itaconate CoA-transferase: Psest_2666.
- (3S)-Citramalyl-CoA <=> Pyruvate. (3S)-Citramalyl-CoA <=> Acetyl-CoA + Pyruvate (R00237, EC 4.1.3.25). Catalysed by (S)-citramalyl-CoA lyase: Psest_2665.
- (3S)-Citramalyl-CoA <=> Itaconyl-CoA. (3S)-Citramalyl-CoA <=> Itaconyl-CoA + H2O (R02491, EC 4.2.1.56). Catalysed by itaconyl-CoA hydratase / mesaconyl-C4 CoA hydratase: Psest_2670.
- (S)-2-Methylmalate <=> (3S)-Citramalyl-CoA. Succinyl-CoA + (S)-2-Methylmalate <=> Succinate + (3S)-Citramalyl-CoA (R03154, EC 2.8.3.22). Catalysed by itaconate CoA-transferase: Psest_2666.

This pathway is C5-Branched dibasic acid metabolism - Stutzerimonas stutzeri RCH2.
KEGG pathway psh00660
Class: Metabolism > Carbohydrate metabolism
